29394.120 (emmamglass/ProbioticsAndWomensHealth): Selenocompound metabolism
Organism: Dolosigranulum pigrum
7 reactions and 19 genes.
The model file names no subsystems; reactions are grouped by the subsystem or pathway that their identifiers have in BiGG, VMH, KEGG or MetaCyc, so a group may be only a fragment of its pathway.
Identifiers like fbu:UJ101_00251 are KEGG genes, often of other species, which seem to stand in for this genome's matching genes.

1. Hydrogen selenide:NADP+ oxidoreductase, EC 1.8.1.-, 1.8.1.9
   3 NADPH + Selenite + 4 H+ ⇌ 3 NADP + Selenide + 3 H2O  (cytosol)
   Genes: fbu:UJ101_00251 or dpm:FNV33_08380 or tfa:BW733_11380 or chy:CHY_0560 or dpm:FNV33_03885

2. Selenide,Water Dikinase, EC 2.7.9.3
   H2O + ATP + Selenide ⇌ Selenophosphate + Phosphate + AMP + H+  (cytosol)
   Genes: dpm:FNV33_08330

3. Selenocysteine synthase, EC 2.9.1.1
   L-Seryl-tRNA(Sec) + Selenophosphate ⇌ L-Selenocysteinyl-tRNA(Sec) + Phosphate + 2 H+  (cytosol)
   Genes: dpm:FNV33_08310

4. methaneselenol:NADP+ oxidoreductase, EC 1.8.1.9
   Methylselenic acid + 2 NADPH + 3 H+ ⇌ Methaneselenol + 2 H2O + 2 NADP  (cytosol)
   Genes: fbu:UJ101_00251 or dpm:FNV33_08380 or tfa:BW733_11380 or chy:CHY_0560 or dpm:FNV33_03885

5. Selenocystathionine L-homocysteine-lyase (deaminating), EC 4.4.1.8
   Selenocystathionine + H2O ⇌ Selenohomocysteine + NH3 + Pyruvate  (cytosol)
   Genes: tta:Theth_1508 or fia:NA23_01565

6. 5-methyltetrahydropteroyltri-L-glutamate:L-selenohomocysteine Se-methyltransferase, EC 2.1.1.13, 2.1.1.14
   5-Methyltetrahydropteroyltri-L-glutamate + Selenohomocysteine ⇌ Tetrahydropteroyltri-L-glutamate + Selenomethionine  (cytosol)
   Genes: dpm:FNV33_02510 or daa:AKL17_2636 or dpm:FNV33_03765

7. ATP:selenate adenylyltransferase, EC 2.7.7.4
   Selenate + ATP ⇌ PPi + Adenylylselenate  (cytosol)
   Genes: fer:FNB15_04195 or gak:X907_0578 or rpb:RPB_1042 or pmob:HG718_01310 or sks:FCN78_08680 or mai:MICA_2054 or gur:Gura_3828

Genes: fbu:UJ101_00251, dpm:FNV33_08380, tfa:BW733_11380, chy:CHY_0560, dpm:FNV33_03885, tta:Theth_1508, fia:NA23_01565, fer:FNB15_04195, gak:X907_0578, rpb:RPB_1042, pmob:HG718_01310, sks:FCN78_08680, mai:MICA_2054, gur:Gura_3828, dpm:FNV33_08330, dpm:FNV33_02510, daa:AKL17_2636, dpm:FNV33_03765, dpm:FNV33_08310